Cardiolipin Biosynthesis CL(i-14:0/15:0/i-16:0/19:0) (PW317972)

Organism: Mus musculus
Category: Metabolic
Propagated by homology from PW234922

Reactions among these elements:
1. Dihydroxyacetone phosphate + NADH => Glycerol 3-phosphate + NAD; catalyst: Glycerol-3-phosphate dehydrogenase [NAD(+)], cytoplasmic (Gpd1)
2. Isotetradecanoyl-CoA + Glycerol 3-phosphate => Coenzyme A + LysoPA(i-14:0/0:0); catalyst: Glycerol-3-phosphate acyltransferase

Proteins:
Glycerol-3-phosphate dehydrogenase [NAD(+)], cytoplasmic (Gpd1, P13707); Glycerol-3-phosphate dehydrogenase [NAD(+)], cytoplasmic (Gpd1, Q5DTS5); 1-Acyl-sn-glycerol-3-phosphate acyltransferase epsilon (Agpat5, Q9D1E8); 1-acyl-sn-glycerol-3-phosphate acyltransferase epsilon (Agpat5, Q8CGN6); Phosphatidate cytidylyltransferase 2 (Cds2, Q99L43); Phosphatidate cytidylyltransferase 2 (Cds2, Q6NSU1); CDP-diacylglycerol--glycerol-3-phosphate 3-phosphatidyltransferase, mitochondrial (Pgs1, Q8BHF7); CDP-diacylglycerol--glycerol-3-phosphate 3-phosphatidyltransferase, mitochondrial (Pgs1, Q8R4R7); Phosphatidylglycerophosphatase and protein-tyrosine phosphatase 1 (Ptpmt1, Q66GT5); Phosphatidylglycerophosphatase and protein-tyrosine phosphatase 1 (Ptpmt1, Q9D622); Glycerol-3-phosphate acyltransferase; Cardiolipin synthase

Genes in the diagram:
Gpam, Crls1

Metabolites:
Coenzyme A; Cytidine monophosphate; Cytidine triphosphate; Dihydroxyacetone phosphate; Glycerol 3-phosphate; Hydrogen Ion; Isotetradecanoyl-CoA; LysoPA(i-14:0/0:0); NAD; NADH; Pentadecanoyl-CoA; PG(16:0/16:0); Phosphate; Pyrophosphate; Water

Summary:
Cardiolipin (CL) is an important component of the inner mitochondrial membrane where it constitutes about 20% of the total lipid composition. It is essential for the optimal function of numerous enzymes that are involved in mitochondrial energy metabolism (Wikipedia). Cardiolipin biosynthesis occurs mainly in the mitochondria, but there also exists an alternative synthesis route for CDP-diacylglycerol that takes place in the endoplasmic reticulum. This second route may supplement this pathway. All membrane-localized enzymes are coloured dark green in the image. First, dihydroxyacetone phosphate (or glycerone phosphate) from glycolysis is used by the cytosolic enzyme glycerol-3-phosphate dehydrogenase [NAD(+)] to synthesize sn-glycerol 3-phosphate. Second, the mitochondrial outer membrane enzyme glycerol-3-phosphate acyltransferase esterifies an acyl-group to the sn-1 position of sn-glycerol 3-phosphate to form 1-acyl-sn-glycerol 3-phosphate (lysophosphatidic acid or LPA). Third, the enzyme 1-acyl-sn-glycerol-3-phosphate acyltransferase converts LPA into phosphatidic acid (PA or 1,2-diacyl-sn-glycerol 3-phosphate) by esterifying an acyl-group to the sn-2 position of the glycerol backbone. PA is then transferred to the inner mitochondrial membrane to continue cardiolipin synthesis. Fourth, magnesium-dependent phosphatidate cytidylyltransferase catalyzes the conversion of PA into CDP-diacylglycerol. Fifth, CDP-diacylglycerol--glycerol-3-phosphate 3-phosphatidyltransferase synthesizes phosphatidylglycerophosphate (PGP). Sixth, phosphatidylglycerophosphatase and protein-tyrosine phosphatase dephosphorylates PGP to form phosphatidylglycerol (PG). Last, cardiolipin synthase catalyzes the synthesis of cardiolipin by transferring a phosphatidyl group from a second CDP-diacylglycerol to PG. It requires a divalent metal cation cofactor.